A KEGG organism pathway
Organism: Microcella daejeonensis (Prokaryotes > Bacteria > Actinomycetota > Microcella) (part 5 of 6)
Genes are placed on KEGG's reference pathway by orthology. The organism may not use every step.

## Further reactions
* Benzene-1,2,4-triol <=> 2-Maleylacetate. Benzene-1,2,4-triol + Oxygen <=> 2-Maleylacetate (R03891, EC 1.13.11.37). Catalysed by hydroxyquinol 1,2-dioxygenase: OVN18_09690.
* Benzene-1,2,4-triol <=> 3-Hydroxy-cis,cis-muconate. Benzene-1,2,4-triol + Oxygen <=> 3-Hydroxy-cis,cis-muconate (R04061, EC 1.13.11.37). Catalysed by hydroxyquinol 1,2-dioxygenase: OVN18_09690.
* Mandelonitrile <=> Prunasin. Prunasin + H2O <=> Mandelonitrile + D-Glucose (R02558, EC 3.2.1.21). Catalysed by beta-glucosidase: OVN18_03080, OVN18_05915.
* Prunasin <=> Amygdalin. Prunasin + D-Glucose <=> Amygdalin + H2O (R02985, EC 3.2.1.21). Catalysed by beta-glucosidase: OVN18_03080, OVN18_05915.
* Quercetin <=> Isoquercitrin. Isoquercitrin + H2O <=> Quercetin + beta-D-Glucose (R13065, EC 3.2.1.21). Catalysed by beta-glucosidase: OVN18_03080, OVN18_05915.
* Itaconate <=> Itaconyl-CoA. ATP + Itaconate + CoA <=> ADP + Orthophosphate + Itaconyl-CoA (R02404, EC 6.2.1.5). Catalysed by succinyl-CoA synthetase alpha subunit: sucD; succinyl-CoA synthetase beta subunit: sucC.
* D-Fructose 6-phosphate <=> D-Fructose 1,6-bisphosphate. Diphosphate + D-Fructose 6-phosphate <=> Orthophosphate + D-Fructose 1,6-bisphosphate (R00764, EC 2.7.1.90). Catalysed by ATP-dependent phosphofructokinase / diphosphate-dependent phosphofructokinase: OVN18_05235.
* D-Ribulose 5-phosphate <=> D-Ribulose. ATP + D-Ribulose <=> ADP + D-Ribulose 5-phosphate (R01526, EC 2.7.1.16). Catalysed by L-ribulokinase: araB (OVN18_03095).
* GTP <=> Guanosine 3'-diphosphate 5'-triphosphate. ATP + GTP <=> AMP + Guanosine 3'-diphosphate 5'-triphosphate (R00429, EC 2.7.6.5). Catalysed by GTP diphosphokinase / guanosine-3',5'-bis(diphosphate) 3'-diphosphatase: OVN18_11630.
* Guanosine 3',5'-bis(diphosphate) <=> GDP. Guanosine 3',5'-bis(diphosphate) + H2O <=> GDP + Diphosphate (R00336, EC 3.1.7.2). Catalysed by GTP diphosphokinase / guanosine-3',5'-bis(diphosphate) 3'-diphosphatase: OVN18_11630.
* GDP <=> GTP. GTP + Pyruvate <=> GDP + Phosphoenolpyruvate (R00430, EC 2.7.1.40). Catalysed by pyruvate kinase: pyk.
* Guanine <=> GMP. GMP + Diphosphate <=> Guanine + 5-Phospho-alpha-D-ribose 1-diphosphate (R01229, EC 2.4.2.8). Catalysed by hypoxanthine phosphoribosyltransferase: hpt (OVN18_03755).
* Xanthine <=> Xanthosine 5'-phosphate. Xanthosine 5'-phosphate + Diphosphate <=> Xanthine + 5-Phospho-alpha-D-ribose 1-diphosphate (R02142, EC 2.4.2.8). Catalysed by hypoxanthine phosphoribosyltransferase: hpt.
* Xanthosine 5'-phosphate <=> Xanthosine. Xanthosine 5'-phosphate + H2O <=> Xanthosine + Orthophosphate (R02719, EC 3.1.3.5). Catalysed by 5'-nucleotidase: OVN18_04220.
* Xanthosine <=> Xanthine. Xanthosine + Orthophosphate <=> Xanthine + alpha-D-Ribose 1-phosphate (R02297, EC 2.4.2.1). Catalysed by purine-nucleoside phosphorylase: OVN18_02485.
* dGTP <=> dGMP. dGTP + H2O <=> dGMP + Diphosphate (R01855, EC 3.6.1.-). Catalysed by XTP/dITP diphosphohydrolase: rdgB (OVN18_01095).
* dGTP <=> Deoxyguanosine. dGTP + H2O <=> Deoxyguanosine + Triphosphate (R01856, EC 3.1.5.1). Catalysed by dGTPase: OVN18_11090.
* Deoxyguanosine <=> dGMP. dGMP + H2O <=> Deoxyguanosine + Orthophosphate (R01968, EC 3.1.3.5). Catalysed by 5'-nucleotidase: OVN18_04220.
* Deoxyguanosine <=> Guanine. Deoxyguanosine + Orthophosphate <=> Guanine + 2-Deoxy-D-ribose 1-phosphate (R01969, EC 2.4.2.1). Catalysed by purine-nucleoside phosphorylase: OVN18_02485.
* Tetrahydrofolate <=> 10-Formyltetrahydrofolate. 10-Formyltetrahydrofolate + H2O <=> Formate + Tetrahydrofolate (R00944, EC 3.5.1.10). Catalysed by formyltetrahydrofolate deformylase: purU (OVN18_07015).
* Folinic acid <=> 5,10-Methenyltetrahydrofolate. ATP + Folinic acid + H+ <=> ADP + Orthophosphate + 5,10-Methenyltetrahydrofolate (R02301, EC 6.3.3.2). Catalysed by 5-formyltetrahydrofolate cyclo-ligase: OVN18_07635.
* Tetrahydrofolate <=> 10-Formyltetrahydrofolate. L-Methionyl-tRNA + 10-Formyltetrahydrofolate <=> Tetrahydrofolate + N-Formylmethionyl-tRNA (R03940, EC 2.1.2.9). Catalysed by methionyl-tRNA formyltransferase: OVN18_11795.
* Tetrahydrofolate <=> 5,10-Methenyltetrahydrofolate. 5'-Phosphoribosylglycinamide + 5,10-Methenyltetrahydrofolate + H2O <=> 5'-Phosphoribosyl-N-formylglycinamide + Tetrahydrofolate (R04326, EC 2.1.2.2). Catalysed by phosphoribosylglycinamide formyltransferase 1: purN.
* L-Methionine <=> Methanethiol. O-Acetyl-L-homoserine + Methanethiol <=> L-Methionine + Acetate (R00651, EC 2.5.1.49). Catalysed by O-acetylhomoserine (thiol)-lyase: OVN18_07965, OVN18_10110.
* Thiosulfate <=> Sulfite. Thiosulfate + Cyanide ion <=> Sulfite + Thiocyanate (R01931, EC 2.8.1.1). Catalysed by thiosulfate/3-mercaptopyruvate sulfurtransferase: OVN18_05765, OVN18_11515.
* Adenylyl sulfate <=> P1,P4-Bis(5'-adenosyl)tetraphosphate. Adenylyl sulfate + ATP <=> Sulfate + P1,P4-Bis(5'-adenosyl)tetraphosphate (R01618, EC 2.7.7.53). Catalysed by ATP adenylyltransferase: OVN18_11575.
* Adenosine <=> Adenine. Adenosine + Orthophosphate <=> Adenine + alpha-D-Ribose 1-phosphate (R01561, EC 2.4.2.1). Catalysed by purine-nucleoside phosphorylase: OVN18_02485.
* P1,P4-Bis(5'-adenosyl)tetraphosphate <=> ADP. ADP + ATP <=> Orthophosphate + P1,P4-Bis(5'-adenosyl)tetraphosphate (R00126, EC 2.7.7.53). Catalysed by ATP adenylyltransferase: OVN18_11575.
* 3',5'-Cyclic AMP <=> AMP. 3',5'-Cyclic AMP + H2O <=> AMP (R00191, EC 3.1.4.53). Catalysed by 3',5'-cyclic-AMP phosphodiesterase: OVN18_08990, OVN18_12250.
* dATP <=> dADP. dATP + Pyruvate <=> dADP + Phosphoenolpyruvate (R01138, EC 2.7.1.40). Catalysed by pyruvate kinase: pyk.
* dADP <=> dAMP. ATP + dAMP <=> ADP + dADP (R01547, EC 2.7.4.3). Catalysed by adenylate kinase: OVN18_06675.
* dAMP <=> Deoxyadenosine. dAMP + H2O <=> Deoxyadenosine + Orthophosphate (R02088, EC 3.1.3.5). Catalysed by 5'-nucleotidase: OVN18_04220.
* Deoxyadenosine <=> Deoxyinosine. Deoxyadenosine + H2O <=> Deoxyinosine + Ammonia (R02556, EC 3.5.4.4). Catalysed by adenosine deaminase: OVN18_02515.
* Deoxyadenosine <=> Adenine. Deoxyadenosine + Orthophosphate <=> Adenine + 2-Deoxy-D-ribose 1-phosphate (R02557, EC 2.4.2.1). Catalysed by purine-nucleoside phosphorylase: OVN18_02485.
* Methanesulfonic acid <=> Sulfite. Methanesulfonic acid + Reduced FMN + Oxygen <=> FMN + Sulfite + H2O + Formaldehyde (R10206, EC 1.14.14.34, 1.14.14.5). Catalysed by FMN reductase: msuE (OVN18_07165).
* L-Methionine <=> Methanethiol. L-Methionine + H2O <=> Methanethiol + Ammonia + 2-Oxobutanoate (R00654, EC 4.4.1.11). Catalysed by methionine-gamma-lyase: OVN18_12465.
* Inosine <=> Hypoxanthine. Inosine + H2O <=> Hypoxanthine + D-Ribose (R01770, EC 3.2.2.2). Catalysed by inosine/uridine nucleosidase: OVN18_02520.
* Hypoxanthine <=> Deoxyinosine. Deoxyinosine + Orthophosphate <=> Hypoxanthine + 2-Deoxy-D-ribose 1-phosphate (R02748, EC 2.4.2.1). Catalysed by purine-nucleoside phosphorylase: OVN18_02485.
* IMP <=> Hypoxanthine. IMP + Diphosphate <=> Hypoxanthine + 5-Phospho-alpha-D-ribose 1-diphosphate (R01132, EC 2.4.2.8). Catalysed by hypoxanthine phosphoribosyltransferase: hpt.
* IMP <=> GMP. IMP + Ammonia + NADP+ <=> GMP + NADPH + H+ (R01134, EC 1.7.1.7). Catalysed by GMP reductase: OVN18_09755.
* Dimethylallyl diphosphate <=> tRNA containing 6-isopentenyladenosine. Dimethylallyl diphosphate + tRNA adenine <=> Diphosphate + tRNA containing 6-isopentenyladenosine (R01122, EC 2.5.1.75). Catalysed by tRNA dimethylallyltransferase: miaA (OVN18_00385).
* 3-Methyl-2-oxobutanoic acid <=> L-Valine. L-Valine + H2O + NAD+ <=> 3-Methyl-2-oxobutanoic acid + Ammonia + NADH + H+ (R01434, EC 1.4.1.9). Catalysed by leucine dehydrogenase: OVN18_07530.
* 3-Methyl-2-oxobutanoic acid <=> [Dihydrolipoyllysine-residue (2-methylpropanoyl)transferase] S-(2-methylpropanoyl)dihydrolipoyllysine. 3-Methyl-2-oxobutanoic acid + Enzyme N6-(lipoyl)lysine <=> [Dihydrolipoyllysine-residue (2-methylpropanoyl)transferase] S-(2-methylpropanoyl)dihydrolipoyllysine + CO2 (R01701, EC 1.2.4.4). Catalysed by 2-oxoisovalerate dehydrogenase E1 component subunit alpha: OVN18_04595, pdhA; 2-oxoisovalerate dehydrogenase E1 component subunit beta: OVN18_04590, OVN18_09885.
* 2-Oxobutanoate <=> 2-(alpha-Hydroxypropyl)thiamine diphosphate. 2-Oxobutanoate + Thiamin diphosphate <=> 2-(alpha-Hydroxypropyl)thiamine diphosphate + CO2 (R10996, EC 1.2.4.4). Catalysed by 2-oxoisovalerate dehydrogenase E1 component subunit alpha: OVN18_04595, pdhA; 2-oxoisovalerate dehydrogenase E1 component subunit beta: OVN18_04590, OVN18_09885.
* 2-(alpha-Hydroxypropyl)thiamine diphosphate <=> Enzyme N6-(S-propyldihydrolipoyl)lysine. 2-(alpha-Hydroxypropyl)thiamine diphosphate + Enzyme N6-(lipoyl)lysine <=> Enzyme N6-(S-propyldihydrolipoyl)lysine + Thiamin diphosphate (R10997, EC 1.2.4.4). Catalysed by 2-oxoisovalerate dehydrogenase E1 component subunit alpha: OVN18_04595, pdhA; 2-oxoisovalerate dehydrogenase E1 component subunit beta: OVN18_04590, OVN18_09885.
* (S)-3-Methyl-2-oxopentanoic acid <=> L-Isoleucine. L-Isoleucine + NAD+ + H2O <=> (S)-3-Methyl-2-oxopentanoic acid + Ammonia + NADH + H+ (R02196, EC 1.4.1.9). Catalysed by leucine dehydrogenase: OVN18_07530.
* (S)-3-Methyl-2-oxopentanoic acid <=> [Dihydrolipoyllysine-residue (2-methylpropanoyl)transferase] S-(2-methylbutanoyl)dihydrolipoyllysine. (S)-3-Methyl-2-oxopentanoic acid + Enzyme N6-(lipoyl)lysine <=> [Dihydrolipoyllysine-residue (2-methylpropanoyl)transferase] S-(2-methylbutanoyl)dihydrolipoyllysine + CO2 (R04225, EC 1.2.4.4). Catalysed by 2-oxoisovalerate dehydrogenase E1 component subunit alpha: OVN18_04595, pdhA; 2-oxoisovalerate dehydrogenase E1 component subunit beta: OVN18_04590, OVN18_09885.
* (S)-2-Methylbutanoyl-CoA <=> [Dihydrolipoyllysine-residue (2-methylpropanoyl)transferase] S-(2-methylbutanoyl)dihydrolipoyllysine. (S)-2-Methylbutanoyl-CoA + Enzyme N6-(dihydrolipoyl)lysine <=> CoA + [Dihydrolipoyllysine-residue (2-methylpropanoyl)transferase] S-(2-methylbutanoyl)dihydrolipoyllysine (R03174, EC 2.3.1.168). Catalysed by 2-oxoisovalerate dehydrogenase E2 component (dihydrolipoyl transacylase): OVN18_04585, OVN18_09890.
* alpha-D-Glucose <=> D-Fructose (R00878, EC 5.3.1.5). Catalysed by xylose isomerase: xylA (OVN18_05630).
* D-Fructose <=> D-Fructose 6-phosphate. ATP + D-Fructose <=> ADP + D-Fructose 6-phosphate (R00760, EC 2.7.1.4). Catalysed by fructokinase: OVN18_10715.
* D-Fructose 1-phosphate <=> Glycerone phosphate. D-Fructose 1-phosphate <=> Glycerone phosphate + D-Glyceraldehyde (R02568, EC 4.1.2.13). Catalysed by fructose-bisphosphate aldolase, class II: fbaA.
* D-Fructose 1-phosphate <=> D-Fructose 1,6-bisphosphate. ATP + D-Fructose 1-phosphate <=> ADP + D-Fructose 1,6-bisphosphate (R13203, EC 2.7.1.56). Catalysed by 1-phosphofructokinase: OVN18_02920.
* D-Fructose <=> D-Fructose 1-phosphate. Protein N(pi)-phospho-L-histidine + D-Fructose <=> Protein histidine + D-Fructose 1-phosphate (R03232, EC 2.7.1.202). Catalysed by fructose PTS system EIIBC or EIIC component: OVN18_02915.
* alpha-D-Glucose <=> beta-D-Glucose (R01602, EC 5.1.3.3). Catalysed by aldose 1-epimerase: OVN18_02930.
* beta-D-Glucose <=> beta-D-Glucose 6-phosphate. ATP + beta-D-Glucose <=> ADP + beta-D-Glucose 6-phosphate (R01600, EC 2.7.1.2). Catalysed by glucokinase: OVN18_10895, OVN18_12705.
* beta-D-Glucose <=> beta-D-Glucose 6-phosphate. Polyphosphate + beta-D-Glucose <=> Polyphosphate + beta-D-Glucose 6-phosphate (R02187, EC 2.7.1.63). Catalysed by polyphosphate glucokinase: OVN18_11290.
* CTP <=> CMP. CTP + H2O <=> CMP + Diphosphate (R00515, EC 3.6.1.-). Catalysed by nucleoside triphosphate pyrophosphatase: OVN18_02470.
* CMP <=> Cytidine. CMP + H2O <=> Cytidine + Orthophosphate (R00511, EC 3.1.3.5). Catalysed by 5'-nucleotidase: OVN18_04220.
* Cytidine <=> Uridine. Cytidine + H2O <=> Uridine + Ammonia (R01878, EC 3.5.4.5). Catalysed by cytidine deaminase: OVN18_02530.
* Uridine <=> Uracil. Uridine + H2O <=> Uracil + D-Ribose (R01080, EC 3.2.2.3). Catalysed by inosine/uridine nucleosidase: OVN18_02520.
* Uracil <=> Pseudouridine 5'-phosphate. Uracil + D-Ribose 5-phosphate <=> Pseudouridine 5'-phosphate + H2O (R01055, EC 4.2.1.70). Catalysed by pseudouridylate synthase: OVN18_06125.
* CMP <=> Cytidine. ATP + Cytidine <=> ADP + CMP (R00513, EC 2.7.1.48). Catalysed by uridine kinase: OVN18_10600.
* CMP <=> Cytidine. UTP + Cytidine <=> UDP + CMP (R00516). Catalysed by uridine kinase: OVN18_10600.
* CMP <=> Cytidine. GTP + Cytidine <=> GDP + CMP (R00517, EC 2.7.1.48). Catalysed by uridine kinase: OVN18_10600.
* CMP <=> Cytidine. dATP + Cytidine <=> dADP + CMP (R01548). Catalysed by uridine kinase: OVN18_10600.
* CMP <=> Cytidine. dGTP + Cytidine <=> dGDP + CMP (R02091). Catalysed by uridine kinase: OVN18_10600.
* CMP <=> Cytidine. dCTP + Cytidine <=> dCDP + CMP (R02371). Catalysed by uridine kinase: OVN18_10600.
* CMP <=> Cytidine. dUTP + Cytidine <=> dUDP + CMP (R02372). Catalysed by uridine kinase: OVN18_10600.
* CDP <=> CMP. ATP + CMP <=> ADP + CDP (R00512, EC 2.7.4.25). Catalysed by CMP/dCMP kinase: cmk (OVN18_00105).
* dCTP <=> dCMP. dCTP + H2O <=> dCMP + Diphosphate (R01668, EC 3.6.1.12). Catalysed by dCTP diphosphatase: OVN18_00035, OVN18_13070.
* dCTP <=> dUTP. dCTP + H2O <=> dUTP + Ammonia (R02325, EC 3.5.4.13). Catalysed by dCTP deaminase: dcd (OVN18_04500).
* dUDP <=> dUMP. ATP + dUMP <=> ADP + dUDP (R02098, EC 2.7.4.9). Catalysed by dTMP kinase: tmk.
* L-Serine <=> Dehydroalanine. L-Serine <=> Dehydroalanine + H2O (R00590, EC 4.3.1.17). Catalysed by L-serine dehydratase: OVN18_08095.
* L-Serine <=> L-Cysteine. L-Serine + Hydrogen sulfide <=> L-Cysteine + H2O (R00891, EC 4.2.1.22). Catalysed by cystathionine beta-synthase: OVN18_03130.
* L-Serine <=> 5,10-Methylenetetrahydromethanopterin. L-Serine + 5,6,7,8-Tetrahydromethanopterin <=> 5,10-Methylenetetrahydromethanopterin + Glycine + H2O (R09099, EC 2.1.2.1). Catalysed by glycine hydroxymethyltransferase: OVN18_07035.
* Chitin <=> N-Acetyl-D-glucosamine. Chitin + H2O <=> N-Acetyl-D-glucosamine + Chitin (R01206, EC 3.2.1.14). Catalysed by chitinase: OVN18_07950.
* Chitin <=> Chitobiose. Chitin + H2O <=> Chitobiose + Chitin (R02334, EC 3.2.1.14). Catalysed by chitinase: OVN18_07950.
* Uroporphyrinogen I <=> Coproporphyrinogen I. Uroporphyrinogen I <=> Coproporphyrinogen I + 4 CO2 (R04972, EC 4.1.1.37). Catalysed by uroporphyrinogen decarboxylase: hemE.
* Heme <=> Heme O. Heme + H2O + trans,trans-Farnesyl diphosphate <=> Heme O + Diphosphate (R07411, EC 2.5.1.141). Catalysed by heme o synthase: OVN18_12020.
* Heme O <=> Heme A. Heme O + H2O + 2 Acceptor <=> Heme A + 2 Reduced acceptor (R07412, EC 1.17.99.9). Catalysed by heme a synthase: OVN18_12025.
* Hydroxyproline <=> L-1-Pyrroline-3-hydroxy-5-carboxylate. Hydroxyproline + NAD+ <=> L-1-Pyrroline-3-hydroxy-5-carboxylate + NADH + H+ (R03291, EC 1.5.1.2). Catalysed by pyrroline-5-carboxylate reductase: proC.
* Hydroxyproline <=> L-1-Pyrroline-3-hydroxy-5-carboxylate. Hydroxyproline + NADP+ <=> L-1-Pyrroline-3-hydroxy-5-carboxylate + NADPH + H+ (R03293, EC 1.5.1.2). Catalysed by pyrroline-5-carboxylate reductase: proC.
* alpha-D-Ribose 1-phosphate <=> D-Ribose 5-phosphate (R01057, EC 5.4.2.2). Catalysed by phosphoglucomutase: pgm.
* UMP <=> UTP. UTP + H2O <=> UMP + Diphosphate (R00662, EC 3.6.1.-). Catalysed by nucleoside triphosphate pyrophosphatase: OVN18_02470.
* UMP <=> Uridine. UMP + H2O <=> Uridine + Orthophosphate (R00963, EC 3.1.3.5). Catalysed by 5'-nucleotidase: OVN18_04220.
* UMP <=> Uracil. UMP + Diphosphate <=> Uracil + 5-Phospho-alpha-D-ribose 1-diphosphate (R00966, EC 2.4.2.9). Catalysed by uracil phosphoribosyltransferase: upp (OVN18_06200); pyrimidine operon attenuation protein / uracil phosphoribosyltransferase: pyrR (OVN18_11735).
* UMP <=> Uridine. UTP + Uridine <=> UDP + UMP (R00967). Catalysed by uridine kinase: OVN18_10600.
* UMP <=> Uridine. GTP + Uridine <=> GDP + UMP (R00968, EC 2.7.1.48). Catalysed by uridine kinase: OVN18_10600.
* UMP <=> Uridine. ITP + Uridine <=> IDP + UMP (R00970). Catalysed by uridine kinase: OVN18_10600.
* UMP <=> Uridine. dGTP + Uridine <=> dGDP + UMP (R01880). Catalysed by uridine kinase: OVN18_10600.
* UMP <=> Uridine. dTTP + Uridine <=> dTDP + UMP (R02097). Catalysed by uridine kinase: OVN18_10600.
* UMP <=> Uridine. dCTP + Uridine <=> dCDP + UMP (R02327). Catalysed by uridine kinase: OVN18_10600.
* UMP <=> Uridine. dUTP + Uridine <=> dUDP + UMP (R02332). Catalysed by uridine kinase: OVN18_10600.
* Thiamin diphosphate <=> Thiamin monophosphate. Thiamin diphosphate + H2O <=> Thiamin monophosphate + Orthophosphate (R00615, EC 3.6.1.-). Catalysed by ribosome biogenesis GTPase / thiamine phosphate phosphatase: rsgA.
* Thiamin diphosphate <=> Thiamin triphosphate. Thiamin diphosphate + ADP <=> Thiamin triphosphate + AMP (R11319, EC 2.7.4.3). Catalysed by adenylate kinase: OVN18_06675.
* Inositol 1-phosphate <=> myo-Inositol. Inositol 1-phosphate + H2O <=> myo-Inositol + Orthophosphate (R01185, EC 3.1.3.25). Catalysed by myo-inositol-1(or 4)-monophosphatase: OVN18_03310.
* Menaquinone <=> Menaquinol. Menaquinone + H+ + NADH <=> Menaquinol + NAD+ (R02964, EC 1.6.5.2). Catalysed by NAD(P)H dehydrogenase (quinone): OVN18_09935.
* 2-Polyprenyl-6-methoxy-1,4-benzoquinone <=> 2-Polyprenyl-3-methyl-6-methoxy-1,4-benzoquinone. 2-Polyprenyl-6-methoxy-1,4-benzoquinone + S-Adenosyl-L-methionine <=> 2-Polyprenyl-3-methyl-6-methoxy-1,4-benzoquinone + S-Adenosyl-L-homocysteine (R08774). Catalysed by demethylmenaquinone methyltransferase / 2-methoxy-6-polyprenyl-1,4-benzoquinol methylase: OVN18_03355.
* Links Ubiquinol and Ubiquinone. 2 Ubiquinol + Oxygen + 4 H+ <=> 2 Ubiquinone + 2 H2O + 4 H+ (R11325, EC 7.1.1.7). Catalysed by cytochrome bd ubiquinol oxidase subunit I: OVN18_00720; cytochrome bd ubiquinol oxidase subunit II: cydB (OVN18_00715).
* meso-2,6-Diaminoheptanedioate <=> UDP-N-acetylmuramoyl-L-alanyl-gamma-D-glutamyl-meso-2,6-diaminopimelate. ATP + UDP-N-acetylmuramoyl-L-alanyl-D-glutamate + meso-2,6-Diaminoheptanedioate <=> ADP + Orthophosphate + UDP-N-acetylmuramoyl-L-alanyl-gamma-D-glutamyl-meso-2,6-diaminopimelate (R02788, EC 6.3.2.13). Catalysed by UDP-N-acetylmuramoyl-L-alanyl-D-glutamate--2,6-diaminopimelate ligase: OVN18_12645.
* UDP-N-acetylmuramoyl-L-alanyl-gamma-D-glutamyl-meso-2,6-diaminopimelate <=> UDP-N-acetylmuramoyl-L-alanyl-D-glutamyl-6-carboxy-L-lysyl-D-alanyl-D-alanine. ATP + UDP-N-acetylmuramoyl-L-alanyl-gamma-D-glutamyl-meso-2,6-diaminopimelate + D-Alanyl-D-alanine <=> ADP + Orthophosphate + UDP-N-acetylmuramoyl-L-alanyl-D-glutamyl-6-carboxy-L-lysyl-D-alanyl-D-alanine (R04617, EC 6.3.2.10). Catalysed by UDP-N-acetylmuramoyl-tripeptide--D-alanyl-D-alanine ligase: OVN18_01325.
* UDP-N-acetylmuramoyl-L-alanyl-D-glutamyl-6-carboxy-L-lysyl-D-alanyl-D-alanine <=> Undecaprenyl-diphospho-N-acetylmuramoyl-L-alanyl-D-glutamyl-meso-2,6-diaminopimeloyl-D-alanyl-D-alanine. UDP-N-acetylmuramoyl-L-alanyl-D-glutamyl-6-carboxy-L-lysyl-D-alanyl-D-alanine + di-trans,poly-cis-Undecaprenyl phosphate <=> UMP + Undecaprenyl-diphospho-N-acetylmuramoyl-L-alanyl-D-glutamyl-meso-2,6-diaminopimeloyl-D-alanyl-D-alanine (R05630, EC 2.7.8.13). Catalysed by phospho-N-acetylmuramoyl-pentapeptide-transferase: mraY (OVN18_12635).
* Undecaprenyl-diphospho-N-acetylmuramoyl-L-alanyl-D-glutamyl-meso-2,6-diaminopimeloyl-D-alanyl-D-alanine <=> Undecaprenyl-diphospho-N-acetylmuramoyl-(N-acetylglucosamine)-L-alanyl-D-glutamyl-meso-2,6-diaminopimeloyl-D-alanyl-D-alanine. Undecaprenyl-diphospho-N-acetylmuramoyl-L-alanyl-D-glutamyl-meso-2,6-diaminopimeloyl-D-alanyl-D-alanine + UDP-N-acetyl-alpha-D-glucosamine <=> Undecaprenyl-diphospho-N-acetylmuramoyl-(N-acetylglucosamine)-L-alanyl-D-glutamyl-meso-2,6-diaminopimeloyl-D-alanyl-D-alanine + UDP (R05032, EC 2.4.1.227). Catalysed by UDP-N-acetylglucosamine--N-acetylmuramyl-(pentapeptide) pyrophosphoryl-undecaprenol N-acetylglucosamine transferase: murG (OVN18_12620).
* Sucrose <=> D-Glucose + D-Fructose. Sucrose + H2O <=> D-Fructose + D-Glucose (R00801, EC 3.2.1.20). Catalysed by alpha-glucosidase: OVN18_03295, OVN18_06165.
* Sucrose <=> D-Fructose. Sucrose + Amylose <=> D-Fructose + Amylose (R01823, EC 2.4.1.4). Catalysed by amylosucrase: OVN18_09955.
* UDP-glucose <=> alpha,alpha'-Trehalose 6-phosphate. UDP-glucose + alpha-D-Glucose 6-phosphate <=> UDP + alpha,alpha'-Trehalose 6-phosphate (R02737, EC 2.4.1.15). Catalysed by trehalose 6-phosphate synthase: otsA (OVN18_01990).
* alpha,alpha'-Trehalose 6-phosphate <=> alpha,alpha-Trehalose. alpha,alpha'-Trehalose 6-phosphate + H2O <=> alpha,alpha-Trehalose + Orthophosphate (R02778, EC 3.1.3.12). Catalysed by trehalose 6-phosphate phosphatase: otsB (OVN18_01985).
* Cellobiose <=> D-Glucose. Cellobiose + H2O <=> 2 D-Glucose (R00306, EC 3.2.1.21). Catalysed by beta-glucosidase: OVN18_03080, OVN18_05915.
* Cellulose <=> Cellodextrin. Cellulose + H2O <=> Cellulose + Cellodextrin (R11307, EC 3.2.1.4). Catalysed by endoglucanase: OVN18_03845, OVN18_07945, OVN18_11155.
* Cellodextrin <=> Cellobiose. Cellodextrin + (n-2) H2O <=> (n-2) D-Glucose + Cellobiose (R02887, EC 3.2.1.21). Catalysed by beta-glucosidase: OVN18_03080, OVN18_05915.
* Cellodextrin <=> Cellobiose (R11308, EC 3.2.1.4). Catalysed by endoglucanase: OVN18_03845, OVN18_07945, OVN18_11155.
* beta-D-Glucoside <=> D-Glucose. beta-D-Glucoside + H2O <=> D-Glucose + ROH (R03527, EC 3.2.1.21). Catalysed by beta-glucosidase: OVN18_03080, OVN18_05915.
* D-Glucuronolactone <=> D-Glucarate. D-Glucuronolactone + NAD+ + 2 H2O <=> D-Glucarate + NADH + H+ (R02957, EC 1.2.1.3). Catalysed by aldehyde dehydrogenase (NAD+): OVN18_10910.
* 5-Dehydro-4-deoxy-D-glucarate <=> 2,5-Dioxopentanoate. 5-Dehydro-4-deoxy-D-glucarate <=> 2,5-Dioxopentanoate + H2O + CO2 (R02279, EC 4.2.1.41). Catalysed by 5-dehydro-4-deoxyglucarate dehydratase: OVN18_05575.
* L-Xylulose <=> L-Xylulose 1-phosphate. ATP + L-Xylulose <=> ADP + L-Xylulose 1-phosphate (R01902, EC 2.7.1.5). Catalysed by rhamnulokinase: OVN18_05535.
* L-Arabinose <=> L-Ribulose (R01761, EC 5.3.1.4). Catalysed by L-arabinose isomerase: araA (OVN18_03090), OVN18_05520.
* O-Succinyl-L-homoserine <=> 2-Oxobutanoate. O-Succinyl-L-homoserine + H2O <=> 2-Oxobutanoate + Succinate + Ammonia (R00999, EC 2.5.1.48). Catalysed by cystathionine gamma-synthase: OVN18_03125.
* O-Succinyl-L-homoserine <=> L-Homocysteine. O-Succinyl-L-homoserine + Hydrogen sulfide <=> L-Homocysteine + Succinate (R01288, EC 2.5.1.48). Catalysed by cystathionine gamma-synthase: OVN18_03125.
* Indole-3-acetaldehyde <=> Indole-3-acetate. Indole-3-acetaldehyde + NAD+ + H2O <=> Indole-3-acetate + NADH + H+ (R02678, EC 1.2.1.3). Catalysed by aldehyde dehydrogenase (NAD+): OVN18_10910.
* (Indol-3-yl)acetamide <=> Indole-3-acetate. (Indol-3-yl)acetamide + H2O <=> Indole-3-acetate + Ammonia (R03096, EC 3.5.1.4). Catalysed by amidase: OVN18_04885, OVN18_07550, OVN18_08910, OVN18_10155.
* 3-Oxoadipyl-CoA <=> 3-Oxoadipate. Succinyl-CoA + 3-Oxoadipate <=> Succinate + 3-Oxoadipyl-CoA (R02990, EC 2.8.3.6). Catalysed by 3-oxoadipate CoA-transferase, alpha subunit: OVN18_04175; 3-oxoadipate CoA-transferase, beta subunit: OVN18_04180.
* 3-Oxoadipate <=> 2-Maleylacetate. 3-Oxoadipate + NAD+ <=> 2-Maleylacetate + NADH + H+ (R02988, EC 1.3.1.32). Catalysed by maleylacetate reductase: OVN18_09685.
* 3-Oxoadipate <=> 2-Maleylacetate. 3-Oxoadipate + NADP+ <=> 2-Maleylacetate + NADPH + H+ (R02989, EC 1.3.1.32). Catalysed by maleylacetate reductase: OVN18_09685.
* L-Formylkynurenine <=> Formylanthranilate. L-Formylkynurenine + H2O <=> Formylanthranilate + L-Alanine (R03936, EC 3.7.1.3). Catalysed by kynureninase: OVN18_05385.
* Anthranilate <=> L-Kynurenine. L-Kynurenine + H2O <=> Anthranilate + L-Alanine (R00987, EC 3.7.1.3). Catalysed by kynureninase: OVN18_05385.
* 3-Hydroxyanthranilate <=> Cinnavalininate. 2 3-Hydroxyanthranilate + 4 Oxygen <=> Cinnavalininate + 2 Superoxide + 2 Hydrogen peroxide + 2 H+ (R02670, EC 1.11.1.6). Catalysed by catalase: OVN18_02150.
* Nicotinate D-ribonucleotide <=> Nicotinate. Nicotinate D-ribonucleotide + Diphosphate + ADP + Orthophosphate <=> Nicotinate + 5-Phospho-alpha-D-ribose 1-diphosphate + ATP + H2O + H+ (R01724, EC 6.3.4.21). Catalysed by nicotinate phosphoribosyltransferase: OVN18_01115.
* Nicotinate <=> Nicotinamide. Nicotinamide + H2O <=> Nicotinate + Ammonia (R01268, EC 3.5.1.19). Catalysed by nicotinamidase/pyrazinamidase: OVN18_02680.
* Nicotinate D-ribonucleotide <=> Deamino-NAD+. Deamino-NAD+ + H2O <=> AMP + Nicotinate D-ribonucleotide (R03004, EC 3.6.1.22). Catalysed by NAD+ diphosphatase: nudC (OVN18_08760).
* Nicotinate D-ribonucleotide <=> Nicotinate D-ribonucleoside. Nicotinate D-ribonucleotide + H2O <=> Nicotinate D-ribonucleoside + Orthophosphate (R03346, EC 3.1.3.5). Catalysed by 5'-nucleotidase: OVN18_04220.
* Nicotinate D-ribonucleoside <=> Nicotinate. Nicotinate D-ribonucleoside + Orthophosphate <=> Nicotinate + alpha-D-Ribose 1-phosphate + H+ (R02295, EC 2.4.2.1). Catalysed by purine-nucleoside phosphorylase: OVN18_02485.
* NAD+ <=> NADP+. ATP + NAD+ <=> ADP + NADP+ (R00104, EC 2.7.1.23). Catalysed by NAD+ kinase: OVN18_00185.
* dGDP <=> dGTP. dGTP + Pyruvate <=> dGDP + Phosphoenolpyruvate (R01858, EC 2.7.1.40). Catalysed by pyruvate kinase: pyk.
* dGDP <=> dGMP. ATP + dGMP <=> ADP + dGDP (R02090, EC 2.7.4.8). Catalysed by guanylate kinase: gmk.
* dCDP <=> dCMP. ATP + dCMP <=> ADP + dCDP (R01665, EC 2.7.4.25). Catalysed by CMP/dCMP kinase: cmk.
* dCDP <=> dCMP. dCDP + H2O <=> dCMP + Orthophosphate (R01667, EC 3.6.1.12). Catalysed by dCTP diphosphatase: OVN18_00035, OVN18_13070.
* 4-Methyl-2-oxopentanoate <=> L-Leucine. L-Leucine + H2O + NAD+ <=> 4-Methyl-2-oxopentanoate + Ammonia + NADH + H+ (R01088, EC 1.4.1.9). Catalysed by leucine dehydrogenase: OVN18_07530.
* Links Enzyme N6-(lipoyl)lysine + 4-Methyl-2-oxopentanoate and [Dihydrolipoyllysine-residue (2-methylpropanoyl)transferase] S-(3-methylbutanoyl)dihydrolipoyllysine. 4-Methyl-2-oxopentanoate + Enzyme N6-(lipoyl)lysine <=> [Dihydrolipoyllysine-residue (2-methylpropanoyl)transferase] S-(3-methylbutanoyl)dihydrolipoyllysine + CO2 (R01702, EC 1.2.4.4). Catalysed by 2-oxoisovalerate dehydrogenase E1 component subunit alpha: OVN18_04595, pdhA; 2-oxoisovalerate dehydrogenase E1 component subunit beta: OVN18_04590, OVN18_09885.
* L-Alanine <=> Pyruvate. L-Alanine + NAD+ + H2O <=> Pyruvate + Ammonia + NADH + H+ (R00396, EC 1.4.1.1). Catalysed by alanine dehydrogenase: ald (OVN18_10450).
* L-Alanine <=> D-Alanine (R00401, EC 5.1.1.1). Catalysed by alanine racemase: alr (OVN18_06755), OVN18_11410.
* 2,3-Dihydroxytoluene <=> 2-Hydroxy-6-keto-2,4-heptadienoate. 2,3-Dihydroxytoluene + Oxygen <=> 2-Hydroxy-6-keto-2,4-heptadienoate (R04089, EC 1.13.11.2). Catalysed by catechol 2,3-dioxygenase: OVN18_04045.
* 4-Guanidinobutanamide <=> 4-Guanidinobutanoate. 4-Guanidinobutanamide + H2O <=> 4-Guanidinobutanoate + Ammonia (R03180, EC 3.5.1.4). Catalysed by amidase: OVN18_04885, OVN18_07550, OVN18_08910, OVN18_10155.
* Indole <=> L-Tryptophan. L-Serine + Indole <=> L-Tryptophan + H2O (R00674, EC 4.2.1.20). Catalysed by tryptophan synthase alpha chain: trpA; tryptophan synthase beta chain: trpB.
* Pyridoxal phosphate <=> Pyridoxamine phosphate. Pyridoxamine phosphate + H2O + Oxygen <=> Pyridoxal phosphate + Ammonia + Hydrogen peroxide (R00277, EC 1.4.3.5). Catalysed by pyridoxamine 5'-phosphate oxidase: pdxH, OVN18_10075.
* D-Gluconic acid <=> 6-Phospho-D-gluconate. ATP + D-Gluconic acid <=> ADP + 6-Phospho-D-gluconate (R01737, EC 2.7.1.12). Catalysed by gluconokinase: OVN18_08145.
* O-Phospho-L-serine <=> L-Cysteine. O-Phospho-L-serine + Hydrogen sulfide <=> L-Cysteine + Orthophosphate (R07274, EC 2.5.1.47). Catalysed by cysteine synthase: cysK.
* Thymine <=> Thymidine. Thymidine + Orthophosphate <=> Thymine + 2-Deoxy-D-ribose 1-phosphate (R01570, EC 2.4.2.4). Catalysed by thymidine phosphorylase: OVN18_02525.
* Thymidine <=> dTMP. ATP + Thymidine <=> ADP + dTMP (R01567, EC 2.7.1.21). Catalysed by thymidine kinase: OVN18_07075.
* dTTP <=> dTMP. dTTP + H2O <=> dTMP + Diphosphate (R11323, EC 3.6.1.-). Catalysed by nucleoside triphosphate pyrophosphatase: OVN18_02470.
* Thymidine <=> dTMP. dTMP + H2O <=> Thymidine + Orthophosphate (R01569, EC 3.1.3.5). Catalysed by 5'-nucleotidase: OVN18_04220.
* 3-Oxopimeloyl-CoA <=> Glutaryl-CoA. 3-Oxopimeloyl-CoA + CoA <=> Glutaryl-CoA + Acetyl-CoA (R05586, EC 2.3.1.16). Catalysed by acetyl-CoA acyltransferase: OVN18_11485.
* Biotin <=> Biotinyl-5'-AMP. ATP + Biotin <=> Diphosphate + Biotinyl-5'-AMP (R01074, EC 6.3.4.15). Catalysed by BirA family transcriptional regulator, biotin operon repressor / biotin---[acetyl-CoA-carboxylase] ligase: OVN18_02395.
* Biotinyl-5'-AMP <=> Holo-[carboxylase]. Biotinyl-5'-AMP + Apo-[carboxylase] <=> AMP + Holo-[carboxylase] (R05145, EC 6.3.4.15). Catalysed by BirA family transcriptional regulator, biotin operon repressor / biotin---[acetyl-CoA-carboxylase] ligase: OVN18_02395.
* HCO3- <=> CO2. HCO3- + H+ <=> CO2 + H2O (R10092, EC 4.2.1.1). Catalysed by carbonic anhydrase: OVN18_08335.
* ADP-glucose <=> alpha-Maltose 1-phosphate. ADP-glucose + D-Glucose 1-phosphate <=> ADP + alpha-Maltose 1-phosphate (R11530, EC 2.4.1.342). Catalysed by alpha-maltose-1-phosphate synthase: glgA (OVN18_12110).
* alpha-Maltose 1-phosphate <=> Amylose. alpha-Maltose 1-phosphate + Amylose(n) <=> Orthophosphate + Amylose(n+2) (R09994, EC 2.4.99.16). Catalysed by starch synthase (maltosyl-transferring): OVN18_09090.
* Starch <=> Dextrin. Starch <=> Dextrin + Maltose (R02112, EC 3.2.1.1). Catalysed by maltose alpha-D-glucosyltransferase / alpha-amylase: treS (OVN18_12130).

This pathway is Metabolic pathways - Microcella daejeonensis.
KEGG pathway mdb01100
